Biosynthesis of unsaturated fatty acids in Alteromonas macleodii
Subsystem of GEM-MIT1002_RAST_SEED_model (C-CoMP-STC/GEM-mit1002), a genome-scale metabolic model of Alteromonas macleodii. It holds 11 reactions and 2 genes.
The model file names no subsystems; reactions are grouped by the subsystem or pathway that their identifiers have in BiGG, VMH, KEGG or MetaCyc, so a group may be only a fragment of its pathway.

1. rxn11726 (rxn11726_c0), EC 3.1.2.-
   H2O + (7Z,10Z,13Z,16Z)-Docosatetraenoyl-CoA -> CoA + 2 H+ + Adrenic acid  (cytosol_0)
   Genes: MIT1002_03419

2. rxn11723 (rxn11723_c0), EC 3.1.2.-
   H2O + Nervonoyl-CoA -> CoA + 2 H+ + Nervonic acid  (cytosol_0)
   Genes: MIT1002_03419

3. rxn11724 (rxn11724_c0), EC 3.1.2.-
   H2O + (7Z,10Z,13Z,16Z,19Z)-Docosapentaenoyl-CoA -> CoA + 2 H+ + Docosapentaenoic acid  (cytosol_0)
   Genes: MIT1002_03419

4. rxn11721 (rxn11721_c0), EC 3.1.2.-
   H2O + Icosenoyl-CoA -> CoA + 2 H+ + Icosenoic acid  (cytosol_0)
   Genes: MIT1002_03419

5. rxn11719 (rxn11719_c0), EC 3.1.2.-
   H2O + Behenoyl-CoA -> CoA + H+ + Docosanoate  (cytosol_0)
   Genes: MIT1002_03419

6. rxn11722 (rxn11722_c0), EC 3.1.2.-
   H2O + Docosenoyl-CoA -> CoA + 2 H+ + Erucic acid  (cytosol_0)
   Genes: MIT1002_03419

7. rxn11801 (rxn11801_c0), EC 3.1.2.-
   H2O + (13Z,16Z)-Docosadi-13,16-enoyl-CoA -> CoA + 2 H+ + 13,16-Docosadienoic acid  (cytosol_0)
   Genes: MIT1002_03419

8. Stearoyl CoA hydrolase (rxn08444_c0), EC 3.1.2.2
   H2O + strcoa -> CoA + H+ + ocdca  (cytosol_0)
   Genes: MIT1002_02017

9. rxn11727 (rxn11727_c0), EC 3.1.2.-
   H2O + (11Z,14Z,17Z)-Icosatrienoyl-CoA -> CoA + 2 H+ + ETA  (cytosol_0)
   Genes: MIT1002_03419

10. rxn11720 (rxn11720_c0), EC 3.1.2.-
   H2O + Lignoceroyl-CoA -> CoA + 2 H+ + tetracosanoate  (cytosol_0)
   Genes: MIT1002_03419

11. rxn11725 (rxn11725_c0), EC 3.1.2.-
   H2O + (11Z,14Z)-Icosadienoyl-CoA -> CoA + 2 H+ + Icosadienoic acid  (cytosol_0)
   Genes: MIT1002_03419

Genes: MIT1002_03419, MIT1002_02017